A KEGG organism pathway
Organism: Rahnella aquatilis HX2 (Prokaryotes > Bacteria > Enterobacteria > Rahnella)
Genes are placed on KEGG's reference pathway by orthology. The organism may not use every step.

Reactions:
* Methylphosphonate => alpha-D-Ribose 1-methylphosphonate 5-triphosphate. ATP + Methylphosphonate <=> alpha-D-Ribose 1-methylphosphonate 5-triphosphate + Adenine (R10185, EC 2.7.8.37). Catalysed by alpha-D-ribose 1-methylphosphonate 5-triphosphate synthase subunit PhnL: Q7S_02525; alpha-D-ribose 1-methylphosphonate 5-triphosphate synthase subunit PhnI: Q7S_02540; alpha-D-ribose 1-methylphosphonate 5-triphosphate synthase subunit PhnH: Q7S_02545; alpha-D-ribose 1-methylphosphonate 5-triphosphate synthase subunit PhnG: Q7S_02550.
* alpha-D-Ribose 1-methylphosphonate 5-triphosphate => alpha-D-Ribose 1-methylphosphonate 5-phosphate. alpha-D-Ribose 1-methylphosphonate 5-triphosphate + H2O <=> alpha-D-Ribose 1-methylphosphonate 5-phosphate + Diphosphate (R10186, EC 3.6.1.63). Catalysed by alpha-D-ribose 1-methylphosphonate 5-triphosphate diphosphatase: Q7S_02520.
* alpha-D-Ribose 1-methylphosphonate 5-phosphate => Methane + alpha-D-Ribose 1,2-cyclic phosphate 5-phosphate. alpha-D-Ribose 1-methylphosphonate 5-phosphate + S-Adenosyl-L-methionine + Reduced acceptor <=> alpha-D-Ribose 1,2-cyclic phosphate 5-phosphate + Methane + L-Methionine + 5'-Deoxyadenosine + Acceptor (R10204, EC 4.7.1.1). Catalysed by alpha-D-ribose 1-methylphosphonate 5-phosphate C-P lyase: Q7S_02535.

The pathway described above: Phosphonate and phosphinate metabolism - Rahnella aquatilis HX2
KEGG pathway raa00440
Class: Metabolism > Metabolism of other amino acids

Natural products containing carbon-phosphorous bonds, so-called C-P compounds, are derivatives of phosphonate and phosphinate with substitution of alkyl group for hydrogen of phosphorus-hydrogen bonds. C-P compounds have been found in many organisms, but only protists and bacteria, mostly Actinobacteria, have biosynthetic capacity. A common reaction in the biosynthetic pathway is C-P bond forming reaction from phosphoenolpyruvate (PEP) to phosphonopyruvate (PnPy) catalyzed by PEP phosphomutase. 2-Aminoethylphosphonate (AEP) is the most abundant C-P compound in the natural world. AEP derivatives include phosphonoprotein, phosphonoglycan, and phosphonolipid. Other known C-P compounds are bioactive substances used in medicine (antibiotics) and agriculture (herbicide) such as fosfomycin, FR-33289, rhizocticin, and bialaphos.
